Riboflavin metabolism in an organism or community that the file does not name
Subsystem of ModelinRefCondition_indole_c (bgoli/cbmpy-dev), a genome-scale metabolic model of an organism or community that the file does not name. It holds 3 reactions.
The model file names no subsystems; reactions are grouped by the subsystem or pathway that their identifiers have in BiGG, VMH, KEGG or MetaCyc, so a group may be only a fragment of its pathway.

reaction | equation | compartment | EC | gene rule | PMID
ACP1_FMN: acid phosphatase (FMN) | H2O + FMN → Phosphate + Riboflavin | cytosol | 3.1.3.102, 3.1.3.2 | - | -
GTPCII: GTP cyclohydrolase II | 3 H2O + GTP → 2 H+ + Diphosphate + Formate + 2,5-Diamino-6-hydroxy-4-(5'-phosphoribosylamino)-pyrimidine | cytosol | - | - | -
DHPPDA: diaminohydroxyphosphoribosylaminopyrimidine deaminase | H+ + H2O + 2,5-Diamino-6-hydroxy-4-(5'-phosphoribosylamino)-pyrimidine → Ammonium + 5-Amino-6-(5'-phosphoribosylamino)uracil | cytosol | - | - | -